TCA cycle in Arthrobacter crystallopoietes DSM 20117
Subsystem of EMBL GEMs Arthrobacter crystallopoietes DSM 20117, a genome-scale metabolic model of Arthrobacter crystallopoietes DSM 20117. It holds 3 reactions and 5 genes.
The model file names no subsystems; reactions are grouped by the subsystem or pathway that their identifiers have in BiGG, VMH, KEGG or MetaCyc, so a group may be only a fragment of its pathway.

- ATP + Bicarbonate + Pyruvate => ADP + H+ + Oxaloacetate + Phosphate in the cytosol. Pyruvate carboxylase (EC 6.4.1.1), encoded by WP_074702557.1 or WP_074702625.1.
- NAD+ + Dihydrolipoamide => H+ + NADH + Lipoamide in the cytosol. Pyruvate dehydrogenase (dihydrolipoamide dehydrogenase) reversible (EC 1.8.1.4), encoded by WP_074699386.1 or (WP_074698690.1 and WP_074699832.1).
- 2-Oxoglutarate + H+ + Lipoamide <=> CO2 + S Succinyldihydrolipoamide in the cytosol. Oxoglutarate dehydrogenase (lipoamide) (EC 1.2.4.2), no gene assigned.

Genes: WP_074702557.1, WP_074702625.1, WP_074699386.1, WP_074698690.1, WP_074699832.1